SO4ASSIM-PWY2 in an organism or community that the file does not name
Subsystem of B_thetaiotaomicron_VPI5482 (cumbof/muODE), a genome-scale metabolic model of an organism or community that the file does not name. It holds 4 reactions and 3 genes.

- ATP + Sulfate <=> PPi + APS in the cytosol. ATP:sulfate adenylyltransferase (EC 2.7.7.4), encoded by NC_004663_1_422 and NC_004663_1_423.
- ATP + APS => H+ + ADP + 3-phosphoadenylylsulfate in the cytosol. ATP:adenylylsulfate 3'-phosphotransferase (EC 2.7.1.25), encoded by NC_004663_1_421.
- ATP + Selenate => H+ + PPi + Adenylylselenate in the cytosol. ATP:selenate adenylyltransferase (EC 2.7.7.4), encoded by NC_004663_1_422 and NC_004663_1_423.
- ATP + Adenylylselenate => H+ + ADP + 3'-Phosphoadenylylselenate in the cytosol. ATP:adenylylsulfate 3'-phosphotransferase (EC 2.7.1.25), encoded by NC_004663_1_421.